One subsystem of Published model iND750, a genome-scale metabolic model of Saccharomyces cerevisiae S288C: 2 reactions and 2 genes.
The model file names no subsystems; reactions are grouped by the subsystem or pathway that their identifiers have in BiGG, VMH, KEGG or MetaCyc, so a group may be only a fragment of its pathway.

1. N-acetylglucosamine-6-phosphate synthase, EC 2.3.1.4
   Acetyl-CoA + D-Glucosamine 6-phosphate <=> N-Acetyl-D-glucosamine 6-phosphate + CoA + H+  (cytosol)
   Genes: GNA1 [YFL017C]

2. phosphoacetylglucosamine mutase, EC 5.4.2.3
   N-Acetyl-D-glucosamine 6-phosphate <=> N-Acetyl-D-glucosamine 1-phosphate  (cytosol)
   Genes: PCM1 [YEL058W]

Genes: GNA1, PCM1

Subsystem: Aminosugars metabolism